Lactobacillus fabifermentans T30PCM01 (Tjmoutinho/Lactobacillus): Pyruvate metabolism
Organism: Lactiplantibacillus fabifermentans T30PCM01
9 reactions and 18 genes.
The model file names no subsystems; reactions are grouped by the subsystem or pathway that their identifiers have in BiGG, VMH, KEGG or MetaCyc, so a group may be only a fragment of its pathway.

reaction | equation | compartment | EC | gene rule | PMID
rxn00146_c: (R)-Lactate:ferricytochrome-c 2-oxidoreductase | 2 Cytochrome c3+ + D-Lactate ⇌ Pyruvate + 2 H+ + 2 Cytochrome c2+ | cytosol | 1.1.2.4 | 1400520_._3_._peg_._1721 or 1400520_._3_._peg_._746 | -
rxn00152_c: Pyruvate:oxygen 2-oxidoreductase (phosphorylating) | O2 + Phosphate + Pyruvate + H+ → CO2 + H2O2 + Acetylphosphate | cytosol | 1.2.3.3 | 1400520_._3_._peg_._1815 or 1400520_._3_._peg_._297 or 1400520_._3_._peg_._724 or 1400520_._3_._peg_._942 | -
rxn00147_c: ATP:pyruvate,water phosphotransferase | H2O + ATP + Pyruvate → Phosphate + AMP + Phosphoenolpyruvate + 3 H+ | cytosol | 2.7.9.2 | 1400520_._3_._peg_._3248 | -
rxn00500_c: (R)-Lactate:NAD+ oxidoreductase | NAD + D-Lactate ⇌ NADH + Pyruvate + H+ | cytosol | 1.1.1.28 | (1400520_._3_._peg_._1721 or 1400520_._3_._peg_._746) or (1400520_._3_._peg_._1721 or 1400520_._3_._peg_._746) | -
rxn00145_c: (S)-Lactate:ferricytochrome-c 2-oxidoreductase | 2 Cytochrome c3+ + L-Lactate ⇌ Pyruvate + 2 H+ + 2 Cytochrome c2+ | cytosol | 1.1.2.3 | 1400520_._3_._peg_._1077 or 1400520_._3_._peg_._2070 or 1400520_._3_._peg_._362 or 1400520_._3_._peg_._487 | -
rxn00157_c: Acetyl-CoA:formate C-acetyltransferase | Acetyl-CoA + Formate ⇌ CoA + Pyruvate | cytosol | 2.3.1.54 | 1400520_._3_._peg_._2799 or 1400520_._3_._peg_._2800 | -
rxn00162_c: oxaloacetate carboxy-lyase (pyruvate-forming) | Oxaloacetate + H+ → CO2 + Pyruvate | cytosol | 1.1.1.38, 1.1.1.40, 4.1.1.112 | 1400520_._3_._peg_._372 or 1400520_._3_._peg_._364 or 1400520_._3_._peg_._1464 | -
rxn00159_c: (S)-malate:NAD+ oxidoreductase (decarboxylating) | NAD + L-Malate → NADH + CO2 + Pyruvate | cytosol | 1.1.1.38, 1.1.1.39 | 1400520_._3_._peg_._951 | -
rxn00542_c: (S)-lactate acetaldehyde-lyase (formate-forming) | L-Lactate ⇌ Formate + Acetaldehyde | cytosol | 4.1.2.36 | 1400520_._3_._peg_._840 | -